brain_model (sysbiolux/ISB705MetabolicNetworkModeling): Oxidative phosphorylation (part 2 of 3)
Organism: Homo sapiens
9 reactions and 99 genes.

(continued) (ATP5MG and NSF and ATP5MC1 and ATP5PD and ATP5PF and ATP5MF and ATP5ME and ATP5PB) or (ATP5MG and NSF and ATP5MC1 and ATP5MF and ATP5PD and ATP5PF and ATP5ME and ATP5PB) or (ATP5MG and NSF and ATP5PD and ATP5PF and ATP5MC2 and ATP5PB and ATP5MF and ATP5ME) or (NSF and ATP5MF and ATP5PB and ATP5PD and ATP5PF and ATP5ME and ATP5MC3 and ATP5MG) or (ATP5MG and ATP5MC2 and NSF and ATP5PD and ATP5MF and ATP5PB and ATP5PF and ATP5ME) or (NSF and ATP5MF and ATP5PB and ATP5PD and ATP5ME and ATP5MC3 and ATP5MG and ATP5PF) or (ATP5MC2 and NSF and ATP5PB and ATP5PD and ATP5ME and ATP5MG and ATP5MF and ATP5PF) or (ATP5MC3 and NSF and ATP5MF and ATP5PB and ATP5PD and ATP5ME and ATP5MG and ATP5PF) or (NSF and ATP5PD and ATP5PF and ATP5ME and ATP5MC3 and ATP5PB and ATP5MG and ATP5MF) or (NSF and ATP5PB and ATP5PF and ATP5PD and ATP5ME and ATP5MC3 and ATP5MG and ATP5MF) or (ATP5MG and NSF and ATP5PD and ATP5MF and ATP5PB and ATP5PF and ATP5MC1 and ATP5ME) or (NSF and ATP5MF and ATP5PB and ATP5PD and ATP5MC1 and ATP5ME and ATP5MG and ATP5PF) or (NSF and ATP5MF and ATP5PB and ATP5PD and ATP5ME and ATP5MG and ATP5PF and ATP5MC3) or (ATP5MG and NSF and ATP5PD and ATP5PF and ATP5MC2 and ATP5MF and ATP5ME and ATP5PB) or (ATP5MG and NSF and ATP5MC1 and ATP5MF and ATP5PB and ATP5PD and ATP5PF and ATP5ME) or (ATP5MG and ATP5MC2 and NSF and ATP5PD and ATP5PF and ATP5MF and ATP5ME and ATP5PB) or (NSF and ATP5PB and ATP5PD and ATP5PF and ATP5ME and ATP5MG and ATP5MC2 and ATP5MF) or (ATP5MG and NSF and ATP5PD and ATP5MF and ATP5PF and ATP5MC2 and ATP5PB and ATP5ME) or (ATP5MC3 and NSF and ATP5PD and ATP5ME and ATP5PB and ATP5MG and ATP5MF and ATP5PF) or (ATP5MG and ATP5MC2 and NSF and ATP5PD and ATP5MF and ATP5PF and ATP5PB and ATP5ME) or (NSF and ATP5PB and ATP5PD and ATP5ME and ATP5MG and ATP5MF and ATP5MC3 and ATP5PF) or (ATP5MC2 and NSF and ATP5PB and ATP5PD and ATP5PF and ATP5ME and ATP5MG and ATP5MF) or (ATP5MG and NSF and ATP5PD and ATP5MF and ATP5PF and ATP5MC3 and ATP5ME and ATP5PB) or (NSF and ATP5PB and ATP5PD and ATP5ME and ATP5MG and ATP5PF and ATP5MC3 and ATP5MF) or (ATP5MG and NSF and ATP5PD and ATP5MF and ATP5PB and ATP5PF and ATP5ME and ATP5MC3) or (ATP5MG and NSF and ATP5PD and ATP5MF and ATP5PB and ATP5PF and ATP5ME and ATP5MC3) or (ATP5MC3 and NSF and ATP5PB and ATP5PD and ATP5ME and ATP5MG and ATP5PF and ATP5MF) or (ATP5MC3 and ATP5MG and NSF and ATP5PD and ATP5MF and ATP5PB and ATP5PF and ATP5ME) or (NSF and ATP5PB and ATP5PD and ATP5MC1 and ATP5ME and ATP5MG and ATP5MF and ATP5PF) or (ATP5MG and NSF and ATP5PD and ATP5MF and ATP5MC3 and ATP5PF and ATP5ME and ATP5PB) or (NSF and ATP5PD and ATP5PF and ATP5ME and ATP5MC3 and ATP5PB and ATP5MG and ATP5MF) or (ATP5MG and NSF and ATP5PD and ATP5MF and ATP5PB and ATP5MC3 and ATP5PF and ATP5ME) or (ATP5MG and NSF and ATP5PD and ATP5PF and ATP5MF and ATP5ME and ATP5MC3 and ATP5PB) or (NSF and ATP5PB and ATP5PD and ATP5ME and ATP5MC3 and ATP5MG and ATP5MF and ATP5PF) or (ATP5MG and ATP5MC2 and NSF and ATP5PD and ATP5PB and ATP5PF and ATP5MF and ATP5ME) or (NSF and ATP5PF and ATP5PB and ATP5PD and ATP5MC1 and ATP5ME and ATP5MG and ATP5MF) or (ATP5MC3 and NSF and ATP5PD and ATP5PF and ATP5ME and ATP5PB and ATP5MG and ATP5MF) or (ATP5MG and ATP5MC2 and NSF and ATP5PD and ATP5MF and ATP5PF and ATP5ME and ATP5PB) or (ATP5MG and NSF and ATP5PD and ATP5PB and ATP5MF and ATP5MC3 and ATP5PF and ATP5ME) or (ATP5MG and NSF and ATP5PD and ATP5MF and ATP5PB and ATP5PF and ATP5MC3 and ATP5ME) or (NSF and ATP5PB and ATP5PD and ATP5PF and ATP5ME and ATP5MG and ATP5MC2 and ATP5MF) or (ATP5MG and NSF and ATP5PD and ATP5PB and ATP5MF and ATP5MC2 and ATP5PF and ATP5ME) or (ATP5MC3 and ATP5MG and NSF and ATP5PD and ATP5MF and ATP5PF and ATP5ME and ATP5PB) or (NSF and ATP5MF and ATP5PD and ATP5ME and ATP5PB and ATP5MG and ATP5MC2 and ATP5PF) or (NSF and ATP5PB and ATP5PD and ATP5PF and ATP5MC1 and ATP5ME and ATP5MG and ATP5MF) or (ATP5MC2 and NSF and ATP5MF and ATP5PB and ATP5PD and ATP5ME and ATP5MG and ATP5PF) or (ATP5MC3 and ATP5MG and NSF and ATP5PD and ATP5PB and ATP5PF and ATP5MF and ATP5ME) or (ATP5MC3 and ATP5MG and NSF and ATP5PD and ATP5MF and ATP5PF and ATP5ME and ATP5PB) or (ATP5MG and NSF and ATP5PD and ATP5PB and ATP5MF and ATP5MC1 and ATP5PF and ATP5ME) or (ATP5MG and NSF and ATP5PD and ATP5MF and ATP5MC2 and ATP5PB and ATP5PF and ATP5ME) or (ATP5MG and NSF and ATP5MC1 and ATP5PD and ATP5PB and ATP5MF and ATP5PF and ATP5ME) or (ATP5MC3 and ATP5MG and NSF and ATP5PD and ATP5MF and ATP5PB and ATP5PF and ATP5ME) or (ATP5MG and NSF and ATP5MC1 and ATP5PD and ATP5MF and ATP5PB and ATP5PF and ATP5ME) or (ATP5MG and NSF and ATP5PD and ATP5MF and ATP5PB and ATP5PF and ATP5MC1 and ATP5ME) or (ATP5MG and NSF and ATP5PD and ATP5MF and ATP5PF and ATP5ME and ATP5MC3 and ATP5PB) or (ATP5MC2 and NSF and ATP5PB and ATP5PD and ATP5PF and ATP5ME and ATP5MG and ATP5MF) or (ATP5MG and NSF and ATP5MC1 and ATP5PD and ATP5PB and ATP5MF and ATP5PF and ATP5ME) or (NSF and ATP5MF and ATP5PB and ATP5PD and ATP5ME and ATP5MC3 and ATP5MG and ATP5PF) or (NSF and ATP5PB and ATP5PD and ATP5ME and ATP5MC3 and ATP5MG and ATP5PF and ATP5MF) or (ATP5MG and NSF and ATP5MC1 and ATP5PB and ATP5PD and ATP5PF and ATP5MF and ATP5ME) or (ATP5MC3 and ATP5MG and NSF and ATP5PD and ATP5PB and ATP5PF and ATP5MF and ATP5ME) or (ATP5MG and NSF and ATP5PD and ATP5MF and ATP5PF and ATP5MC1 and ATP5ME and ATP5PB) or (ATP5MG and NSF and ATP5MC1 and ATP5PB and ATP5MF and ATP5PD and ATP5PF and ATP5ME) or (ATP5MC3 and NSF and ATP5MF and ATP5PD and ATP5PF and ATP5ME and ATP5PB and ATP5MG) or (ATP5MG and NSF and ATP5PD and ATP5PB and ATP5PF and ATP5MF and ATP5MC3 and ATP5ME) or (ATP5MG and NSF and ATP5PD and ATP5MF and ATP5PF and ATP5MC1 and ATP5ME and ATP5PB) or (ATP5MG and NSF and ATP5PD and ATP5PB and ATP5MF and ATP5PF and ATP5ME and ATP5MC3) or (ATP5MG and NSF and ATP5PD and ATP5MF and ATP5MC2 and ATP5PF and ATP5ME and ATP5PB) or (NSF and ATP5PB and ATP5PD and ATP5ME and ATP5MG and ATP5MC2 and ATP5MF and ATP5PF) or (NSF and ATP5MF and ATP5PB and ATP5PD and ATP5PF and ATP5ME and ATP5MG and ATP5MC3) or (ATP5MG and NSF and ATP5PD and ATP5PB and ATP5MF and ATP5MC2 and ATP5PF and ATP5ME) or (ATP5MC2 and NSF and ATP5MF and ATP5PB and ATP5PD and ATP5PF and ATP5ME and ATP5MG) or (NSF and ATP5MF and ATP5PB and ATP5PD and ATP5MC1 and ATP5ME and ATP5MG and ATP5PF) or (NSF and ATP5MF and ATP5PF and ATP5PD and ATP5ME and ATP5PB and ATP5MG and ATP5MC2) or (ATP5MG and NSF and ATP5MC1 and ATP5PD and ATP5MF and ATP5PF and ATP5ME and ATP5PB) or (ATP5MG and NSF and ATP5MC1 and ATP5PD and ATP5PF and ATP5MF and ATP5ME and ATP5PB) or (ATP5MG and NSF and ATP5PD and ATP5PF and ATP5MF and ATP5MC1 and ATP5ME and ATP5PB) or (ATP5MG and NSF and ATP5PD and ATP5MF and ATP5MC1 and ATP5PF and ATP5ME and ATP5PB) or (ATP5MG and NSF and ATP5MC1 and ATP5PD and ATP5PF and ATP5MF and ATP5ME and ATP5PB) or (ATP5MC2 and NSF and ATP5PD and ATP5ME and ATP5PB and ATP5MG and ATP5PF and ATP5MF) or (ATP5MG and NSF and ATP5PD and ATP5MF and ATP5PB and ATP5MC1 and ATP5PF and ATP5ME) or (NSF and ATP5PD and ATP5ME and ATP5MC3 and ATP5PB and ATP5MG and ATP5MF and ATP5PF) or (ATP5MG and NSF and ATP5PD and ATP5MF and ATP5PB and ATP5PF and ATP5MC3 and ATP5ME) or (ATP5MG and ATP5MC2 and NSF and ATP5PD and ATP5PB and ATP5MF and ATP5PF and ATP5ME) or (ATP5MG and NSF and ATP5PD and ATP5PB and ATP5MF and ATP5PF and ATP5MC3 and ATP5ME) or (ATP5MG and NSF and ATP5PD and ATP5PF and ATP5MF and ATP5MC3 and ATP5ME and ATP5PB) or (ATP5MG and ATP5MC2 and NSF and ATP5PD and ATP5MF and ATP5PB and ATP5PF and ATP5ME) or (ATP5MC3 and NSF and ATP5MF and ATP5PB and ATP5PD and ATP5PF and ATP5ME and ATP5MG) or (ATP5MG and NSF and ATP5PD and ATP5PB and ATP5PF and ATP5MF and ATP5ME and ATP5MC3) or (ATP5MC3 and NSF and ATP5PB and ATP5PD and ATP5ME and ATP5MG and ATP5MF and ATP5PF) or (ATP5MC3 and ATP5MG and NSF and ATP5PD and ATP5MF and ATP5PB and ATP5PF and ATP5ME) or (ATP5MC2 and NSF and ATP5PD and ATP5ME and ATP5PB and ATP5MG and ATP5MF and ATP5PF) or (NSF and ATP5PB and ATP5PD and ATP5MC1 and ATP5ME and ATP5MG and ATP5PF and ATP5MF) or (NSF and ATP5MF and ATP5PD and ATP5ME and ATP5MC3 and ATP5PB and ATP5MG and ATP5PF) or (ATP5MG and NSF and ATP5PD and ATP5MC2 and ATP5MF and ATP5PF and ATP5ME and ATP5PB) or (NSF and ATP5PF and ATP5PB and ATP5PD and ATP5ME and ATP5MG and ATP5MC3 and ATP5MF) or (ATP5MG and NSF and ATP5PD and ATP5PB and ATP5PF and ATP5MC2 and ATP5MF and ATP5ME) or (ATP5MC3 and ATP5MG and NSF and ATP5PD and ATP5MF and ATP5PF and ATP5ME and ATP5PB) or (ATP5MG and NSF and ATP5MC1 and ATP5MF and ATP5PB and ATP5PD and ATP5PF and ATP5ME) or (ATP5MC3 and ATP5MG and NSF and ATP5PD and ATP5MF and ATP5PF and ATP5ME and ATP5PB) or (ATP5MC3 and NSF and ATP5MF and ATP5PD and ATP5ME and ATP5PB and ATP5MG and ATP5PF) or (ATP5MG and ATP5MC2 and NSF and ATP5PD and ATP5PB and ATP5MF and ATP5PF and ATP5ME) or (NSF and ATP5MF and ATP5PD and ATP5ME and ATP5MC3 and ATP5PB and ATP5MG and ATP5PF) or (NSF and ATP5MF and ATP5PD and ATP5MC1 and ATP5ME and ATP5PB and ATP5MG and ATP5PF) or (NSF and ATP5MF and ATP5PD and ATP5MC1 and ATP5ME and ATP5PB and ATP5MG and ATP5PF) or (NSF and ATP5PB and ATP5PD and ATP5ME and ATP5MG and ATP5MF and ATP5MC3 and ATP5PF) or (ATP5MG and NSF and ATP5PD and ATP5MF and ATP5PF and ATP5PB and ATP5ME and ATP5MC3) or (ATP5MG and NSF and ATP5PD and ATP5MF and ATP5PB and ATP5PF and ATP5ME and ATP5MC3) or (ATP5MG and NSF and ATP5PD and ATP5PB and ATP5MF and ATP5PF and ATP5ME and ATP5MC3) or (NSF and ATP5PB and ATP5PD and ATP5MC1 and ATP5ME and ATP5MG and ATP5MF and ATP5PF) or (ATP5MG and NSF and ATP5MC1 and ATP5PD and ATP5PB and ATP5PF and ATP5MF and ATP5ME) or (ATP5MC2 and NSF and ATP5MF and ATP5PD and ATP5ME and ATP5PB and ATP5MG and ATP5PF) or (NSF and ATP5PB and ATP5PD and ATP5ME and ATP5MC3 and ATP5MG and ATP5MF and ATP5PF) or (ATP5MG and NSF and ATP5PD and ATP5PF and ATP5MF and ATP5PB and ATP5MC1 and ATP5ME) or (NSF and ATP5PB and ATP5PD and ATP5PF and ATP5ME and ATP5MC3 and ATP5MG and ATP5MF) or (NSF and ATP5PD and ATP5ME and ATP5PB and ATP5MG and ATP5MC2 and ATP5MF and ATP5PF) or (NSF and ATP5MF and ATP5PB and ATP5PD and ATP5ME and ATP5MG and ATP5PF and ATP5MC3) or (ATP5MG and ATP5MC2 and NSF and ATP5PD and ATP5MF and ATP5PF and ATP5ME and ATP5PB) or (ATP5MG and NSF and ATP5PD and ATP5PF and ATP5MF and ATP5MC2 and ATP5ME and ATP5PB) or (NSF and ATP5PB and ATP5PD and ATP5MC1 and ATP5ME and ATP5MG and ATP5MF and ATP5PF) or (NSF and ATP5MF and ATP5PB and ATP5PD and ATP5PF and ATP5ME and ATP5MG and ATP5MC2) or (ATP5MG and NSF and ATP5PD and ATP5MF and ATP5PB and ATP5MC3 and ATP5PF and ATP5ME) or (ATP5MC3 and NSF and ATP5PD and ATP5PF and ATP5ME and ATP5PB and ATP5MG and ATP5MF) or (NSF and ATP5MF and ATP5PB and ATP5PD and ATP5PF and ATP5ME and ATP5MC3 and ATP5MG) or (NSF and ATP5MF and ATP5PD and ATP5ME and ATP5PB and ATP5MG and ATP5MC2 and ATP5PF) or (ATP5MG and NSF and ATP5MC1 and ATP5MF and ATP5PD and ATP5PF and ATP5ME and ATP5PB) or (ATP5MG and ATP5MC2 and NSF and ATP5PD and ATP5MF and ATP5PB and ATP5PF and ATP5ME) or (ATP5MG and NSF and ATP5PD and ATP5PB and ATP5MF and ATP5MC3 and ATP5PF and ATP5ME) or (ATP5MG and ATP5MC2 and NSF and ATP5PD and ATP5PB and ATP5PF and ATP5MF and ATP5ME) or (ATP5MC3 and NSF and ATP5PB and ATP5PD and ATP5ME and ATP5MG and ATP5MF and ATP5PF) or (ATP5MG and NSF and ATP5MC1 and ATP5PD and ATP5PB and ATP5MF and ATP5PF and ATP5ME) or (ATP5MG and NSF and ATP5MC1 and ATP5PD and ATP5MF and ATP5PB and ATP5PF and ATP5ME) or (ATP5MG and NSF and ATP5MC1 and ATP5PB and ATP5MF and ATP5PD and ATP5PF and ATP5ME) or (ATP5MG and NSF and ATP5PD and ATP5PB and ATP5MC2 and ATP5PF and ATP5MF and ATP5ME) or (NSF and ATP5PB and ATP5PF and ATP5PD and ATP5ME and ATP5MG and ATP5MC2 and ATP5MF) or (ATP5MC3 and ATP5MG and NSF and ATP5PD and ATP5MF and ATP5PF and ATP5ME and ATP5PB) or (ATP5MC3 and ATP5MG and NSF and ATP5PD and ATP5PB and ATP5MF and ATP5PF and ATP5ME) or (ATP5MG and NSF and ATP5PD and ATP5PF and ATP5PB and ATP5MF and ATP5ME and ATP5MC3) or (ATP5MC2 and NSF and ATP5PF and ATP5PB and ATP5PD and ATP5ME and ATP5MG and ATP5MF) or (NSF and ATP5MF and ATP5PD and ATP5MC1 and ATP5ME and ATP5PB and ATP5MG and ATP5PF) or (ATP5MG and NSF and ATP5MC1 and ATP5MF and ATP5PF and ATP5PB and ATP5PD and ATP5ME) or (NSF and ATP5PF and ATP5PB and ATP5PD and ATP5ME and ATP5MG and ATP5MC2 and ATP5MF) or (ATP5MG and NSF and ATP5MC1 and ATP5PD and ATP5MF and ATP5PF and ATP5ME and ATP5PB) or (ATP5MG and NSF and ATP5PD and ATP5PF and ATP5PB and ATP5MF and ATP5MC1 and ATP5ME) or (ATP5MG and NSF and ATP5MC1 and ATP5PD and ATP5MF and ATP5PB and ATP5PF and ATP5ME) or (ATP5MC3 and ATP5MG and NSF and ATP5PD and ATP5MF and ATP5PF and ATP5ME and ATP5PB) or (ATP5MC3 and ATP5MG and NSF and ATP5PD and ATP5PB and ATP5MF and ATP5PF and ATP5ME) or (ATP5MG and NSF and ATP5PD and ATP5PF and ATP5MF and ATP5MC3 and ATP5ME and ATP5PB) or (NSF and ATP5PB and ATP5PD and ATP5ME and ATP5MC3 and ATP5MG and ATP5MF and ATP5PF) or (ATP5MG and NSF and ATP5PD and ATP5MF and ATP5MC2 and ATP5PF and ATP5ME and ATP5PB) or (ATP5MG and NSF and ATP5MC1 and ATP5PD and ATP5MF and ATP5PB and ATP5PF and ATP5ME) or (ATP5MG and NSF and ATP5MC1 and ATP5PB and ATP5PD and ATP5MF and ATP5PF and ATP5ME) or (ATP5MG and NSF and ATP5PD and ATP5MF and ATP5PF and ATP5ME and ATP5MC3 and ATP5PB) or (ATP5MC3 and ATP5MG and NSF and ATP5PD and ATP5MF and ATP5PF and ATP5ME and ATP5PB) or (ATP5MC2 and NSF and ATP5MF and ATP5PB and ATP5PD and ATP5ME and ATP5MG and ATP5PF) or (NSF and ATP5PD and ATP5ME and ATP5PB and ATP5MG and ATP5MC2 and ATP5PF and ATP5MF) or (ATP5MG and NSF and ATP5PD and ATP5MF and ATP5PF and ATP5MC1 and ATP5ME and ATP5PB) or (ATP5MG and NSF and ATP5MC1 and ATP5PD and ATP5MF and ATP5PF and ATP5ME and ATP5PB) or (ATP5MG and NSF and ATP5PD and ATP5MF and ATP5PF and ATP5ME and ATP5MC3 and ATP5PB) or (ATP5MG and NSF and ATP5PD and ATP5MC2 and ATP5PB and ATP5MF and ATP5PF and ATP5ME) or (ATP5MC3 and NSF and ATP5PB and ATP5PF and ATP5PD and ATP5ME and ATP5MG and ATP5MF) or (ATP5MG and NSF and ATP5MC1 and ATP5PD and ATP5MF and ATP5PF and ATP5ME and ATP5PB) or (ATP5MC3 and NSF and ATP5PB and ATP5PD and ATP5PF and ATP5ME and ATP5MG and ATP5MF) or (ATP5MC2 and NSF and ATP5PD and ATP5ME and ATP5PB and ATP5MG and ATP5PF and ATP5MF) or (ATP5MG and NSF and ATP5PD and ATP5MF and ATP5PB and ATP5PF and ATP5ME and ATP5MC3) or (ATP5MG and NSF and ATP5PD and ATP5MF and ATP5MC2 and ATP5PF and ATP5ME and ATP5PB) or (ATP5MG and ATP5MC2 and NSF and ATP5PD and ATP5MF and ATP5PF and ATP5ME and ATP5PB) or (ATP5MG and NSF and ATP5PD and ATP5MF and ATP5PB and ATP5PF and ATP5MC1 and ATP5ME) or (NSF and ATP5PB and ATP5PD and ATP5PF and ATP5ME and ATP5MG and ATP5MF and ATP5MC3) or (ATP5MG and NSF and ATP5PD and ATP5PB and ATP5MF and ATP5PF and ATP5ME and ATP5MC3) or (ATP5MC2 and NSF and ATP5PF and ATP5PD and ATP5ME and ATP5PB and ATP5MG and ATP5MF) or (NSF and ATP5PB and ATP5PD and ATP5ME and ATP5MC3 and ATP5MG and ATP5PF and ATP5MF) or (ATP5MG and ATP5MC2 and NSF and ATP5PD and ATP5PB and ATP5MF and ATP5PF and ATP5ME) or (ATP5MG and ATP5MC2 and NSF and ATP5PD and ATP5MF and ATP5PB and ATP5PF and ATP5ME) or (ATP5MG and NSF and ATP5PD and ATP5PF and ATP5MF and ATP5MC1 and ATP5ME and ATP5PB) or (ATP5MG and NSF and ATP5MC1 and ATP5PD and ATP5MF and ATP5PF and ATP5ME and ATP5PB) or (ATP5MG and NSF and ATP5MC1 and ATP5MF and ATP5PB and ATP5PD and ATP5PF and ATP5ME) or (NSF and ATP5PB and ATP5PD and ATP5ME and ATP5MG and ATP5PF and ATP5MC3 and ATP5MF) or (ATP5MG and NSF and ATP5MC1 and ATP5PD and ATP5MF and ATP5PB and ATP5PF and ATP5ME) or (NSF and ATP5PD and ATP5ME and ATP5PB and ATP5MG and ATP5MC2 and ATP5PF and ATP5MF) or (ATP5MC3 and ATP5MG and NSF and ATP5PD and ATP5PF and ATP5PB and ATP5MF and ATP5ME) or (ATP5MG and NSF and ATP5MC1 and ATP5PB and ATP5MF and ATP5PD and ATP5PF and ATP5ME) or (NSF and ATP5PB and ATP5PD and ATP5PF and ATP5ME and ATP5MC3 and ATP5MG and ATP5MF) or (NSF and ATP5PF and ATP5PB and ATP5PD and ATP5MC1 and ATP5ME and ATP5MG and ATP5MF) or (ATP5MG and NSF and ATP5PD and ATP5MF and ATP5PB and ATP5PF and ATP5MC2 and ATP5ME) or (ATP5MG and NSF and ATP5PD and ATP5PF and ATP5MF and ATP5PB and ATP5MC3 and ATP5ME) or (ATP5MG and NSF and ATP5PD and ATP5MF and ATP5PB and ATP5PF and ATP5MC3 and ATP5ME) or (NSF and ATP5PD and ATP5PF and ATP5ME and ATP5PB and ATP5MG and ATP5MF and ATP5MC3) or (NSF and ATP5MF and ATP5PD and ATP5ME and ATP5PB and ATP5MG and ATP5MC2 and ATP5PF) or (NSF and ATP5MF and ATP5PF and ATP5PB and ATP5PD and ATP5ME and ATP5MG and ATP5MC3) or (NSF and ATP5PB and ATP5PD and ATP5ME and ATP5MG and ATP5MC2 and ATP5PF and ATP5MF) or (ATP5MC2 and NSF and ATP5MF and ATP5PB and ATP5PD and ATP5ME and ATP5MG and ATP5PF) or (ATP5MC3 and NSF and ATP5PB and ATP5PF and ATP5PD and ATP5ME and ATP5MG and ATP5MF) or (NSF and ATP5PB and ATP5PD and ATP5MC1 and ATP5ME and ATP5MG and ATP5MF and ATP5PF) or (ATP5MG and NSF and ATP5PD and ATP5PB and ATP5PF and ATP5MF and ATP5MC1 and ATP5ME) or (NSF and ATP5PB and ATP5PD and ATP5ME and ATP5MG and ATP5MC2 and ATP5MF and ATP5PF) or (NSF and ATP5MF and ATP5PB and ATP5PD and ATP5MC1 and ATP5ME and ATP5MG and ATP5PF) or (ATP5MG and NSF and ATP5PD and ATP5MF and ATP5PF and ATP5MC3 and ATP5ME and ATP5PB) or (NSF and ATP5PD and ATP5ME and ATP5PB and ATP5MG and ATP5MC2 and ATP5MF and ATP5PF) or (ATP5MG and NSF and ATP5PD and ATP5PB and ATP5PF and ATP5MF and ATP5MC1 and ATP5ME) or (ATP5MG and NSF and ATP5MC1 and ATP5MF and ATP5PB and ATP5PD and ATP5PF and ATP5ME) or (NSF and ATP5MF and ATP5PB and ATP5PD and ATP5ME and ATP5MG and ATP5PF and ATP5MC3) or (NSF and ATP5PB and ATP5PD and ATP5MC1 and ATP5ME and ATP5MG and ATP5MF and ATP5PF) or (ATP5MG and NSF and ATP5MC1 and ATP5MF and ATP5PF and ATP5PD and ATP5ME and ATP5PB) or (ATP5MG and NSF and ATP5PD and ATP5PB and ATP5MC2 and ATP5MF and ATP5PF and ATP5ME) or (NSF and ATP5PB and ATP5PD and ATP5PF and ATP5ME and ATP5MG and ATP5MF and ATP5MC3) or (ATP5MC2 and NSF and ATP5PF and ATP5PD and ATP5ME and ATP5PB and ATP5MG and ATP5MF) or (ATP5MG and NSF and ATP5MC1 and ATP5MF and ATP5PB and ATP5PD and ATP5PF and ATP5ME) or (NSF and ATP5PB and ATP5PD and ATP5ME and ATP5MC3 and ATP5MG and ATP5MF and ATP5PF) or (NSF and ATP5PB and ATP5PD and ATP5MC1 and ATP5ME and ATP5MG and ATP5PF and ATP5MF) or (ATP5MG and NSF and ATP5PD and ATP5MF and ATP5PF and ATP5ME and ATP5MC3 and ATP5PB) or (ATP5MG and NSF and ATP5PD and ATP5MC2 and ATP5MF and ATP5PF and ATP5ME and ATP5PB) or (ATP5MG and NSF and ATP5MC1 and ATP5PD and ATP5MF and ATP5PF and ATP5ME and ATP5PB) or (NSF and ATP5PB and ATP5PD and ATP5ME and ATP5MG and ATP5MC2 and ATP5MF and ATP5PF) or (NSF and ATP5MF and ATP5PF and ATP5PD and ATP5ME and ATP5MC3 and ATP5PB and ATP5MG) or (ATP5MC3 and NSF and ATP5PF and ATP5PB and ATP5PD and ATP5ME and ATP5MG and ATP5MF) or (NSF and ATP5PB and ATP5PD and ATP5ME and ATP5MG and ATP5PF and ATP5MC3 and ATP5MF) or (ATP5MC3 and NSF and ATP5PD and ATP5ME and ATP5PB and ATP5MG and ATP5PF and ATP5MF) or (ATP5MG and NSF and ATP5MC1 and ATP5PD and ATP5MF and ATP5PB and ATP5PF and ATP5ME) or (ATP5MG and ATP5MC2 and NSF and ATP5PD and ATP5PB and ATP5MF and ATP5PF and ATP5ME) or (ATP5MG and ATP5MC2 and NSF and ATP5PD and ATP5MF and ATP5PF and ATP5ME and ATP5PB) or (ATP5MC2 and NSF and ATP5PB and ATP5PD and ATP5ME and ATP5MG and ATP5PF and ATP5MF) or (NSF and ATP5MF and ATP5PF and ATP5PD and ATP5MC1 and ATP5ME and ATP5PB and ATP5MG) or (ATP5MG and NSF and ATP5PD and ATP5MF and ATP5PF and ATP5MC3 and ATP5ME and ATP5PB) or (ATP5MG and ATP5MC2 and NSF and ATP5PD and ATP5MF and ATP5PB and ATP5PF and ATP5ME) or (ATP5MG and ATP5MC2 and NSF and ATP5PD and ATP5PB and ATP5PF and ATP5MF and ATP5ME) or (ATP5MC3 and ATP5MG and NSF and ATP5PD and ATP5PB and ATP5MF and ATP5PF and ATP5ME) or (ATP5MC3 and NSF and ATP5MF and ATP5PB and ATP5PD and ATP5ME and ATP5MG and ATP5PF) or (NSF and ATP5PB and ATP5PD and ATP5ME and ATP5MC3 and ATP5MG and ATP5PF and ATP5MF) or (NSF and ATP5PF and ATP5PD and ATP5ME and ATP5PB and ATP5MG and ATP5MC3 and ATP5MF) or (ATP5MC2 and NSF and ATP5PD and ATP5PF and ATP5ME and ATP5PB and ATP5MG and ATP5MF) or (ATP5MG and NSF and ATP5PD and ATP5MF and ATP5PB and ATP5PF and ATP5MC3 and ATP5ME) or (NSF and ATP5MF and ATP5PB and ATP5PF and ATP5PD and ATP5ME and ATP5MG and ATP5MC3) or (NSF and ATP5PD and ATP5ME and ATP5PB and ATP5MG and ATP5PF and ATP5MC3 and ATP5MF) or (ATP5MG and NSF and ATP5PD and ATP5MF and ATP5PB and ATP5MC1 and ATP5PF and ATP5ME) or (ATP5MC2 and NSF and ATP5MF and ATP5PB and ATP5PD and ATP5ME and ATP5MG and ATP5PF) or (ATP5MG and NSF and ATP5PD and ATP5PB and ATP5MF and ATP5PF and ATP5ME and ATP5MC3) or (NSF and ATP5MF and ATP5PB and ATP5PD and ATP5ME and ATP5MG and ATP5MC2 and ATP5PF) or (NSF and ATP5PB and ATP5PD and ATP5ME and ATP5MG and ATP5MC3 and ATP5MF and ATP5PF) or (ATP5MG and NSF and ATP5PD and ATP5MF and ATP5MC2 and ATP5PB and ATP5PF and ATP5ME) or (ATP5MG and NSF and ATP5PD and ATP5PF and ATP5MF and ATP5MC1 and ATP5ME and ATP5PB) or (ATP5MG and NSF and ATP5MC1 and ATP5PD and ATP5PF and ATP5MF and ATP5PB and ATP5ME) or (NSF and ATP5MF and ATP5PD and ATP5PF and ATP5ME and ATP5MC3 and ATP5PB and ATP5MG) or (ATP5MG and NSF and ATP5MC1 and ATP5PD and ATP5MF and ATP5PB and ATP5PF and ATP5ME) or (ATP5MG and NSF and ATP5PD and ATP5MF and ATP5PB and ATP5PF and ATP5ME and ATP5MC3) or (NSF and ATP5PD and ATP5PF and ATP5ME and ATP5PB and ATP5MG and ATP5MC2 and ATP5MF) or (ATP5MC2 and NSF and ATP5MF and ATP5PD and ATP5ME and ATP5PB and ATP5MG and ATP5PF) or (ATP5MG and NSF and ATP5MC1 and ATP5MF and ATP5PB and ATP5PD and ATP5PF and ATP5ME) or (ATP5MC3 and NSF and ATP5PB and ATP5PD and ATP5ME and ATP5MG and ATP5PF and ATP5MF) or (ATP5MG and NSF and ATP5PD and ATP5PB and ATP5MF and ATP5PF and ATP5ME and ATP5MC3) or (ATP5MG and NSF and ATP5PD and ATP5MF and ATP5MC1 and ATP5PF and ATP5ME and ATP5PB) or (ATP5MG and ATP5MC2 and NSF and ATP5PD and ATP5MF and ATP5PB and ATP5PF and ATP5ME) or (ATP5MG and NSF and ATP5PD and ATP5MF and ATP5PF and ATP5ME and ATP5MC3 and ATP5PB) or (ATP5MC2 and NSF and ATP5PB and ATP5PD and ATP5ME and ATP5MG and ATP5MF and ATP5PF) or (ATP5MC3 and NSF and ATP5PB and ATP5PD and ATP5ME and ATP5MG and ATP5MF and ATP5PF) or (ATP5MC3 and NSF and ATP5MF and ATP5PD and ATP5ME and ATP5PB and ATP5MG and ATP5PF) or (ATP5MG and NSF and ATP5MC1 and ATP5PF and ATP5MF and ATP5PB and ATP5PD and ATP5ME) or (ATP5MG and NSF and ATP5MC1 and ATP5MF and ATP5PD and ATP5PF and ATP5ME and ATP5PB) or (NSF and ATP5MF and ATP5PF and ATP5PB and ATP5PD and ATP5ME and ATP5MC3 and ATP5MG) or (ATP5MG and NSF and ATP5MC1 and ATP5PD and ATP5PB and ATP5PF and ATP5MF and ATP5ME) or (NSF and ATP5PF and ATP5PB and ATP5PD and ATP5ME and ATP5MC3 and ATP5MG and ATP5MF) or (ATP5MG and NSF and ATP5PD and ATP5MC2 and ATP5PB and ATP5PF and ATP5MF and ATP5ME) or (ATP5MG and NSF and ATP5PD and ATP5MF and ATP5PB and ATP5PF and ATP5ME and ATP5MC3) or (ATP5MC3 and NSF and ATP5MF and ATP5PB and ATP5PD and ATP5PF and ATP5ME and ATP5MG) or (NSF and ATP5MF and ATP5PB and ATP5PF and ATP5PD and ATP5ME and ATP5MC3 and ATP5MG) or (ATP5MG and NSF and ATP5PD and ATP5MF and ATP5PB and ATP5PF and ATP5MC3 and ATP5ME) or (ATP5MC3 and ATP5MG and NSF and ATP5PD and ATP5PF and ATP5MF and ATP5ME and ATP5PB) or (ATP5MG and NSF and ATP5PD and ATP5PB and ATP5PF and ATP5MF and ATP5MC1 and ATP5ME) or (NSF and ATP5MF and ATP5PB and ATP5PD and ATP5ME and ATP5MG and ATP5PF and ATP5MC3) or (ATP5MG and NSF and ATP5MC1 and ATP5PD and ATP5PB and ATP5PF and ATP5MF and ATP5ME) or (NSF and ATP5PB and ATP5PD and ATP5PF and ATP5ME and ATP5MG and ATP5MC2 and ATP5MF) or (NSF and ATP5PD and ATP5PF and ATP5MC1 and ATP5ME and ATP5PB and ATP5MG and ATP5MF) or (NSF and ATP5PD and ATP5ME and ATP5PB and ATP5MG and ATP5MC2 and ATP5MF and ATP5PF) or (ATP5MC2 and NSF and ATP5PB and ATP5PD and ATP5ME and ATP5MG and ATP5MF and ATP5PF) or (ATP5MC3 and ATP5MG and NSF and ATP5PD and ATP5MF and ATP5PF and ATP5ME and ATP5PB) or (ATP5MG and NSF and ATP5MC1 and ATP5PB and ATP5PF and ATP5MF and ATP5PD and ATP5ME) or (ATP5MG and NSF and ATP5MC1 and ATP5PD and ATP5MF and ATP5PB and ATP5PF and ATP5ME) or (ATP5MG and NSF and ATP5PD and ATP5PB and ATP5PF and ATP5MF and ATP5MC3 and ATP5ME) or (NSF and ATP5PB and ATP5PD and ATP5ME and ATP5MG and ATP5MC2 and ATP5PF and ATP5MF) or (ATP5MG and NSF and ATP5PD and ATP5MF and ATP5MC2 and ATP5PF and ATP5ME and ATP5PB) or (NSF and ATP5MF and ATP5PB and ATP5PD and ATP5ME and ATP5MC3 and ATP5MG and ATP5PF) or (NSF and ATP5MF and ATP5PD and ATP5ME and ATP5MC3 and ATP5PB and ATP5MG and ATP5PF) or (NSF and ATP5MF and ATP5PF and ATP5PD and ATP5ME and ATP5PB and ATP5MG and ATP5MC3) or (ATP5MG and NSF and ATP5PD and ATP5PB and ATP5PF and ATP5MF and ATP5MC2 and ATP5ME) or (ATP5MC3 and NSF and ATP5PD and ATP5ME and ATP5PB and ATP5MG and ATP5MF and ATP5PF) or (ATP5MG and ATP5MC2 and NSF and ATP5PD and ATP5MF and ATP5PB and ATP5PF and ATP5ME) or (NSF and ATP5PB and ATP5PD and ATP5ME and ATP5MC3 and ATP5MG and ATP5MF and ATP5PF) or (ATP5MG and NSF and ATP5PD and ATP5MF and ATP5MC2 and ATP5PB and ATP5PF and ATP5ME) or (ATP5MC3 and ATP5MG and NSF and ATP5PD and ATP5PB and ATP5PF and ATP5MF and ATP5ME) or (ATP5MC3 and ATP5MG and NSF and ATP5PD and ATP5PF and ATP5MF and ATP5ME and ATP5PB) or (ATP5MG and NSF and ATP5PD and ATP5PB and ATP5MF and ATP5PF and ATP5MC1 and ATP5ME) or (NSF and ATP5PB and ATP5PD and ATP5PF and ATP5MC1 and ATP5ME and ATP5MG and ATP5MF) or (ATP5MC2 and NSF and ATP5PD and ATP5ME and ATP5PB and ATP5MG and ATP5MF and ATP5PF) or (ATP5MC2 and NSF and ATP5MF and ATP5PB and ATP5PD and ATP5ME and ATP5MG and ATP5PF) or (ATP5MG and NSF and ATP5PD and ATP5PB and ATP5MF and ATP5MC1 and ATP5PF and ATP5ME) or (ATP5MG and NSF and ATP5MC1 and ATP5MF and ATP5PB and ATP5PF and ATP5PD and ATP5ME) or (ATP5MC3 and ATP5MG and NSF and ATP5PD and ATP5PF and ATP5MF and ATP5PB and ATP5ME) or (NSF and ATP5PB and ATP5PD and ATP5ME and ATP5MG and ATP5MC2 and ATP5MF and ATP5PF) or (ATP5MC3 and ATP5MG and NSF and ATP5PD and ATP5PB and ATP5PF and ATP5MF and ATP5ME) or (ATP5MG and NSF and ATP5PD and ATP5MF and ATP5PF and ATP5ME and ATP5MC3 and ATP5PB) or (NSF and ATP5PB and ATP5PF and ATP5PD and ATP5MC1 and ATP5ME and ATP5MG and ATP5MF) or (ATP5MG and NSF and ATP5MC1 and ATP5PD and ATP5MF and ATP5PF and ATP5ME and ATP5PB) or (ATP5MG and NSF and ATP5PD and ATP5MF and ATP5PB and ATP5PF and ATP5MC1 and ATP5ME) or (NSF and ATP5MF and ATP5PB and ATP5PD and ATP5MC1 and ATP5ME and ATP5MG and ATP5PF) or (ATP5MG and ATP5MC2 and NSF and ATP5PD and ATP5PB and ATP5MF and ATP5PF and ATP5ME)) and (ATP5PO and ATP5MGL and DMAC2L)

5. "NADH Dehydrogenase, Mitochondrial" (NADH2_u10m), EC 1.6.99.3
   5 Hydrogen Ion [mitochondrion] + NADH [mitochondrion] + Ubiquinone-1 [mitochondrion] => NAD [mitochondrion] + QH2 [mitochondrion] + 4 Hydrogen Ion [mitochondrial intermembrane space]
   Genes: (NDUFB9 and NDUFS2 and NDUFS1 and NDUFA6 and NDUFA12 and NDUFB3 and NDUFB4 and NDUFS6 and NDUFC2 and NDUFA3 and NDUFA1 and NDUFS7 and NDUFS8 and NDUFB6 and NDUFC1 and NDUFA10 and NDUFS5 and NDUFB10 and MT-ND3 and TUSC3 and NDUFS3 and MT-ND6 and MT-ND4L and NDUFB1 and NDUFA7 and NDUFV1 and NDUFA5 and MT-ND4 and COXFA4 and NDUFA13 and NDUFB8 and NDUFA9 and NDUFA11 and NDUFB5 and NDUFS4 and NDUFB7 and MT-ND2 and NDUFA2 and NDUFA8 and NDUFB2 and MT-ND1 and NDUFV3 and NDUFAB1 and NDUFV2 and MT-ND5) or (NDUFB9 and NDUFS2 and NDUFS1 and NDUFA12 and NDUFA6 and NDUFB3 and NDUFB4 and NDUFS6 and NDUFA3 and NDUFC2 and NDUFA1 and NDUFS7 and NDUFS8 and TUSC3 and NDUFC1 and NDUFV3 and NDUFA10 and NDUFS5 and NDUFB10 and MT-ND3 and NDUFS3 and MT-ND6 and NDUFB6 and MT-ND4L and NDUFB1 and NDUFA7 and NDUFA5 and NDUFV1 and MT-ND4 and COXFA4 and NDUFA13 and NDUFB8 and NDUFA9 and NDUFA11 and NDUFB5 and NDUFS4 and MT-ND2 and NDUFB7 and NDUFA2 and NDUFA8 and NDUFB2 and NDUFAB1 and MT-ND1 and MT-ND5 and NDUFV2) or (NDUFB9 and NDUFS2 and NDUFS1 and NDUFA12 and NDUFA6 and NDUFB3 and NDUFB4 and NDUFS6 and NDUFC2 and NDUFA3 and NDUFS7 and NDUFA1 and NDUFS8 and TUSC3 and NDUFB6 and NDUFC1 and NDUFA10 and NDUFS5 and NDUFB10 and MT-ND3 and NDUFS3 and MT-ND6 and MT-ND4L and NDUFB1 and NDUFA7 and NDUFA5 and NDUFV1 and MT-ND4 and COXFA4 and NDUFA13 and NDUFB8 and NDUFA9 and NDUFB5 and NDUFA11 and NDUFS4 and MT-ND2 and NDUFB7 and NDUFA2 and NDUFA8 and NDUFB2 and NDUFV3 and NDUFAB1 and MT-ND1 and MT-ND5 and NDUFV2) or (NDUFB9 and NDUFS2 and NDUFS1 and NDUFA6 and NDUFA12 and NDUFB3 and NDUFB4 and NDUFS6 and NDUFC2 and NDUFA3 and NDUFS7 and NDUFA1 and NDUFS8 and NDUFC1 and NDUFA10 and NDUFS5 and MT-ND3 and NDUFB10 and NDUFS3 and TUSC3 and MT-ND6 and NDUFB6 and MT-ND4L and NDUFB1 and NDUFA7 and NDUFV1 and NDUFA5 and MT-ND4 and COXFA4 and NDUFA13 and NDUFB8 and NDUFA9 and NDUFB5 and NDUFA11 and NDUFS4 and NDUFB7 and MT-ND2 and NDUFA2 and NDUFA8 and NDUFB2 and NDUFAB1 and MT-ND1 and NDUFV3 and NDUFV2 and MT-ND5) or (NDUFB9 and NDUFS2 and NDUFS1 and NDUFA12 and NDUFA6 and NDUFB3 and NDUFB4 and NDUFS6 and NDUFA3 and NDUFC2 and NDUFA1 and NDUFS7 and NDUFS8 and NDUFC1 and NDUFV3 and NDUFA10 and NDUFS5 and NDUFB10 and MT-ND3 and NDUFS3 and TUSC3 and MT-ND6 and MT-ND4L and NDUFB6 and NDUFB1 and NDUFA7 and NDUFV1 and NDUFA5 and MT-ND4 and COXFA4 and NDUFA13 and NDUFB8 and NDUFA9 and NDUFA11 and NDUFB5 and NDUFS4 and NDUFB7 and MT-ND2 and NDUFA2 and NDUFA8 and NDUFB2 and NDUFAB1 and MT-ND1 and MT-ND5 and NDUFV2) or (NDUFB9 and NDUFS2 and NDUFS1 and NDUFA12 and NDUFA6 and NDUFB3 and NDUFB4 and NDUFS6 and NDUFA3 and NDUFC2 and NDUFS7 and NDUFA1 and NDUFS8 and NDUFB6 and NDUFC1 and NDUFV3 and NDUFA10 and NDUFS5 and MT-ND3 and NDUFB10 and NDUFS3 and TUSC3 and MT-ND6 and MT-ND4L and NDUFB1 and NDUFA7 and NDUFV1 and NDUFA5 and MT-ND4 and COXFA4 and NDUFA13 and NDUFB8 and NDUFA9 and NDUFA11 and NDUFB5 and NDUFS4 and NDUFB7 and MT-ND2 and NDUFA2 and NDUFA8 and NDUFB2 and MT-ND1 and NDUFAB1 and NDUFV2 and MT-ND5) or (NDUFB9 and NDUFS2 and NDUFS1 and NDUFA6 and NDUFA12 and NDUFB3 and NDUFB4 and NDUFS6 and NDUFC2 and NDUFA3 and NDUFA1 and NDUFS7 and NDUFS8 and TUSC3 and NDUFC1 and NDUFA10 and NDUFS5 and MT-ND3 and NDUFB10 and NDUFS3 and MT-ND6 and NDUFB6 and MT-ND4L and NDUFB1 and NDUFA7 and NDUFV1 and NDUFA5 and MT-ND4 and COXFA4 and NDUFA13 and NDUFB8 and NDUFA9 and NDUFB5 and NDUFA11 and NDUFS4 and NDUFB7 and MT-ND2 and NDUFA2 and NDUFA8 and NDUFB2 and MT-ND1 and NDUFV3 and NDUFAB1 and MT-ND5 and NDUFV2) or (NDUFB9 and NDUFS2 and NDUFS1 and NDUFA6 and NDUFA12 and NDUFB3 and NDUFB4 and NDUFS6 and NDUFC2 and NDUFA3 and NDUFS7 and NDUFA1 and NDUFS8 and TUSC3 and NDUFB6 and NDUFC1 and NDUFV3 and NDUFA10 and NDUFS5 and MT-ND3 and NDUFB10 and NDUFS3 and MT-ND6 and MT-ND4L and NDUFB1 and NDUFA7 and NDUFA5 and NDUFV1 and MT-ND4 and COXFA4 and NDUFA13 and NDUFB8 and NDUFA9 and NDUFB5 and NDUFA11 and NDUFS4 and NDUFB7 and MT-ND2 and NDUFA2 and NDUFA8 and NDUFB2 and NDUFAB1 and MT-ND1 and MT-ND5 and NDUFV2 and NDUFB11)

6. "Cytochrome C Oxidase, Mitochondrial Complex Iv" (CYOOm2), EC 1.9.3.1
   Oxygen [mitochondrion] + 8 Hydrogen Ion [mitochondrion] + 4 Ferrocytochrome C [mitochondrion] => 2 H2O [mitochondrion] + 4 Ferricytochrome C [mitochondrion] + 4 Hydrogen Ion [mitochondrial intermembrane space]
   Genes: (UQCRC1 and UQCRH and MT-CYB and UQCR11 and UQCR10 and UQCRC2 and CYC1 and UQCRFS1 and UQCRQ and UQCRB and COX6A1 and COX7A2 and COX6B1 and COX7C and COX4I1 and COX7B and COX5B and COX6A2 and COX6C and COX7B2 and COX8A and COX5A and COX8C) or (UQCRC1 and UQCRH and UQCR10 and UQCR11 and MT-CYB and UQCRC2 and UQCRFS1 and CYC1 and UQCRQ and UQCRB and COX6A1 and COX7A2 and COX6B1 and COX7C and COX4I1 and COX7B and COX5B and COX6A2 and COX6C and COX7B2 and COX8A and COX5A and COX8C)

7. Complex Ii Reaction for Respiratory Chain (FADH2ETC)
   FADH + Ubiquinone-1 => FAD + QH2  (mitochondrion)
   Genes: (ETFDH and ETFB and ETFA) or (ETFB and ETFA)